# Cardiolipin Biosynthesis CL(11:0/i-18:0/a-21:0/25:0) (SMP0188641)

Organism: Homo sapiens
Category: Metabolite Pathway / Metabolic

## Description
Cardiolipin (CL) is an important component of the inner mitochondrial membrane where it constitutes about 20% of the total lipid composition. It is essential for the optimal function of numerous enzymes that are involved in mitochondrial energy metabolism (Wikipedia). Cardiolipin biosynthesis occurs mainly in the mitochondria, but there also exists an alternative synthesis route for CDP-diacylglycerol that takes place in the endoplasmic reticulum. This second route may supplement this pathway. All membrane-localized enzymes are coloured dark green in the image. First, dihydroxyacetone phosphate (or glycerone phosphate) from glycolysis is used by the cytosolic enzyme glycerol-3-phosphate dehydrogenase [NAD(+)] to synthesize sn-glycerol 3-phosphate. Second, the mitochondrial outer membrane enzyme glycerol-3-phosphate acyltransferase esterifies an acyl-group to the sn-1 position of sn-glycerol 3-phosphate to form 1-acyl-sn-glycerol 3-phosphate (lysophosphatidic acid or LPA). Third, the enzyme 1-acyl-sn-glycerol-3-phosphate acyltransferase converts LPA into phosphatidic acid (PA or 1,2-diacyl-sn-glycerol 3-phosphate) by esterifying an acyl-group to the sn-2 position of the glycerol backbone. PA is then transferred to the inner mitochondrial membrane to continue cardiolipin synthesis. Fourth, magnesium-dependent phosphatidate cytidylyltransferase catalyzes the conversion of PA into CDP-diacylglycerol. Fifth, CDP-diacylglycerol--glycerol-3-phosphate 3-phosphatidyltransferase synthesizes phosphatidylglycerophosphate (PGP). Sixth, phosphatidylglycerophosphatase and protein-tyrosine phosphatase dephosphorylates PGP to form phosphatidylglycerol (PG). Last, cardiolipin synthase catalyzes the synthesis of cardiolipin by transferring a phosphatidyl group from a second CDP-diacylglycerol to PG. It requires a divalent metal cation cofactor.

## References
PMID 16678169, PMID 21173190, PMID 22409430, PMID 18238778, PMID 16460752, PMID 24549054, PMID 7772607, PMID 14702039, PMID 17974005